AAA278O22_SEED_model (celawson87/reverseEcology): Ubiquinone and other terpenoid-quinone biosynthesis
Organism: an organism or community that the file does not name
6 reactions and 6 genes.
The model file names no subsystems; reactions are grouped by the subsystem or pathway that their identifiers have in BiGG, VMH, KEGG or MetaCyc, so a group may be only a fragment of its pathway.

reaction | equation | compartment | EC | gene rule | PMID
Chorismate hydroxymutase | Chorismate <=> Isochorismate | cytosol_0 | 5.4.99.6 | kb|g.261686.CDS.803 | -
2-succinyl-5-enolpyruvyl-6-hydroxy-3-cyclohexene-1-carboxylate | Isochorismate + H+ + 2-Oxoglutarate => 2-Succinyl-5-enolpyruvyl-6-hydroxy-3-cyclohexene-1-carboxylate + CO2 | cytosol_0 | 2.2.1.9 | kb|g.261686.CDS.804 | -
L-Tyrosine:2-oxoglutarate aminotransferase | 2-Oxoglutarate + L-Tyrosine <=> p-hydroxyphenylpyruvate + L-Glutamate | cytosol_0 | 2.6.1.5 | kb|g.261686.CDS.1138 and unknown gene | -
O-succinylbenzoate-CoA synthase | SHCHC => Succinylbenzoate + H2O | cytosol_0 | 4.2.1.- | kb|g.261686.CDS.805 | -
O-Succinylbenzoate:CoA ligase (AMP-forming) | Succinylbenzoate + H+ + ATP + CoA => AMP + Succinylbenzoyl-CoA + PPi | cytosol_0 | 6.2.1.26 | kb|g.261686.CDS.807 | -
rxn05024 | H+ + Succinylbenzoyl-CoA => H2O + 1,4-Dihydroxy-2-naphthoyl-CoA | cytosol_0 | 4.1.3.36 | kb|g.261686.CDS.806 | -

Genes: kb|g.261686.CDS.803, kb|g.261686.CDS.1138, kb|g.261686.CDS.804, kb|g.261686.CDS.806, kb|g.261686.CDS.807, kb|g.261686.CDS.805